Transport, Inner Membrane in an organism or community that the file does not name
Subsystem of CONCOCT_3 (gzampieri/syntrophy), a genome-scale metabolic model of an organism or community that the file does not name. It holds 3 reactions and 2 genes.
The model file names no subsystems; reactions are grouped by the subsystem or pathway that their identifiers have in BiGG, VMH, KEGG or MetaCyc, so a group may be only a fragment of its pathway.

reaction | equation | compartment | EC | gene rule | PMID
rxn05496_c0: L-alanine transport in via proton symport | H+ [extracellular space] + L-Alanine [extracellular space] <=> H+ [cytosol] + L-Alanine [cytosol] | several | - | CONCOCT_3__15588_43 | -
rxn08280_c0: L-cysteine export via ABC system (cytoplasm to periplasm) | H2O [cytosol] + ATP [cytosol] + L-Cysteine [cytosol] => Phosphate [cytosol] + H+ [cytosol] + ADP [cytosol] + L-Cysteine [extracellular space] | several | - | CONCOCT_3__14829_16 | -
rxn05488_c0: acetate reversible transport via proton symport | H+ [extracellular space] + Acetate [extracellular space] <=> H+ [cytosol] + Acetate [cytosol] | several | 2.A.1.13.- | - | -

Genes: CONCOCT_3__15588_43, CONCOCT_3__14829_16